Cardiolipin Biosynthesis CL(a-13:0/a-15:0/i-13:0/i-16:0) (SMP0044103, PW045007)

Organism: Homo sapiens
Category: Disease

Description
Cardiolipin (CL) is an important component of the inner mitochondrial membrane where it constitutes about 20% of the total lipid composition. It is essential for the optimal function of numerous enzymes that are involved in mitochondrial energy metabolism. (Wikipedia) Cardiolipin biosynthesis occurs mainly in the mitochondria, but there also exists an alternative synthesis route for CDP-diacylglycerol that takes place in the endoplasmic reticulum. This second route may supplement this pathway. All membrane-localized enzymes are coloured dark green in the image. First, dihydroxyacetone phosphate (or glycerone phosphate) from glycolysis is used by the cytosolic enzyme glycerol-3-phosphate dehydrogenase [NAD(+)] to synthesize sn-glycerol 3-phosphate. Second, the mitochondrial outer membrane enzyme glycerol-3-phosphate acyltransferase esterifies an acyl-group to the sn-1 position of sn-glycerol 3-phosphate to form 1-acyl-sn-glycerol 3-phosphate (lysophosphatidic acid or LPA). Third, the enzyme 1-acyl-sn-glycerol-3-phosphate acyltransferase converts LPA into phosphatidic acid (PA or 1,2-diacyl-sn-glycerol 3-phosphate) by esterifying an acyl-group to the sn-2 position of the glycerol backbone. PA is then transferred to the inner mitochondrial membrane to continue cardiolipin synthesis. Fourth, magnesium-dependent phosphatidate cytidylyltransferase catalyzes the conversion of PA into CDP-diacylglycerol. Fifth, CDP-diacylglycerol--glycerol-3-phosphate 3-phosphatidyltransferase synthesizes phosphatidylglycerophosphate (PGP). Sixth, phosphatidylglycerophosphatase and protein-tyrosine phosphatase dephosphorylates PGP to form phosphatidylglycerol (PG). Last, cardiolipin synthase catalyzes the synthesis of cardiolipin by transferring a phosphatidyl group from a second CDP-diacylglycerol to PG. It requires a divalent metal cation cofactor. Newly synthesized cardiolipins undergo remodeling, a process carried out by the enzyme tafazzin. A mutated tafazzin gene disrupts this post-synthetic remodeling and causes Barth syndrome (BTHS), an X-linked human disease (PMID: 16973164). BTHS patients seem to lack acyl specificity and consequently, many potential cardiolipin species can exist (PMID: 16226238).

Reactions and transport
1. NADH + Dihydroxyacetone phosphate + Hydrogen Ion => NAD + Glycerol 3-phosphate; enzyme: Glycerol-3-phosphate dehydrogenase [NAD(+)], cytoplasmic (GPD1)
2. Anteisotridecanoyl-CoA + Glycerol 3-phosphate => Coenzyme A + LPA(a-13:0/0:0); enzyme: Glycerol-3-phosphate acyltransferase 1, mitochondrial (GPAM)
3. Anteisopentadecanoyl-CoA + LPA(a-13:0/0:0) => Coenzyme A + PA(a-13:0/a-15:0); enzyme: 1-acyl-sn-glycerol-3-phosphate acyltransferase epsilon (AGPAT5)
4. Cytidine triphosphate + PA(a-13:0/a-15:0) => CDP-DG(a-13:0/a-15:0) + Pyrophosphate; enzyme: Phosphatidate cytidylyltransferase 2 (CDS2); EC 2.7.7.41
5. CDP-DG(a-13:0/a-15:0) + Glycerol 3-phosphate => Cytidine monophosphate + PGP(a-13:0/a-15:0); enzyme: CDP-diacylglycerol--glycerol-3-phosphate 3-phosphatidyltransferase, mitochondrial (PGS1); EC 2.7.8.5
6. Water + PGP(a-13:0/a-15:0) => PG(a-13:0/a-15:0) + Phosphate; enzyme: Phosphatidylglycerophosphatase and protein-tyrosine phosphatase 1 (PTPMT1)
7. PG(a-13:0/a-15:0) + CDP-DG(i-13:0/i-16:0) => Cytidine monophosphate + CL(a-13:0/a-15:0/i-13:0/i-16:0); enzyme: Cardiolipin synthase (CRLS1)

Linked pathways
Glycolysis via Dihydroxyacetone phosphate

Proteins
Phosphatidate cytidylyltransferase 2 (CDS2, O95674); Cardiolipin synthase (CRLS1, Q9UJA2); CDP-diacylglycerol--glycerol-3-phosphate 3-phosphatidyltransferase, mitochondrial (PGS1, Q32NB8); Glycerol-3-phosphate acyltransferase 1, mitochondrial (GPAM, Q9HCL2); Glycerol-3-phosphate dehydrogenase [NAD(+)], cytoplasmic (GPD1, P21695); Phosphatidylglycerophosphatase and protein-tyrosine phosphatase 1 (PTPMT1, Q8WUK0); 1-acyl-sn-glycerol-3-phosphate acyltransferase epsilon (AGPAT5, Q9NUQ2)

Metabolites
Anteisopentadecanoyl-CoA; Anteisotridecanoyl-CoA; CDP-DG(a-13:0/a-15:0); CDP-DG(i-13:0/i-16:0); CL(a-13:0/a-15:0/i-13:0/i-16:0); Coenzyme A; Cytidine monophosphate; Cytidine triphosphate; Dihydroxyacetone phosphate; Glycerol 3-phosphate; Hydrogen Ion; LPA(a-13:0/0:0); NAD; NADH; PA(a-13:0/a-15:0); PG(a-13:0/a-15:0); PGP(a-13:0/a-15:0); Phosphate; Pyrophosphate; Water

References
PMID 16678169, PMID 21173190, PMID 22409430, PMID 18238778, PMID 16460752, PMID 24549054, PMID 7772607, PMID 14702039, PMID 17974005